Pathway: Valine, leucine and isoleucine degradation - Cutibacterium acnes SK137
KEGG pathway pak00280
Organism: Cutibacterium acnes SK137 (Prokaryotes > Bacteria > Actinomycetota > Cutibacterium)
Projected from a reference pathway through KEGG orthologs, so not all of it need apply to this organism.
Class: Metabolism > Amino acid metabolism

Propanoyl-CoA metabolism, propanoyl-CoA => succinyl-CoA (module M00741, partly present)
Step 1: Propanoyl-CoA => (S)-Methylmalonyl-CoA. ATP + Propanoyl-CoA + HCO3- <=> ADP + Orthophosphate + (S)-Methylmalonyl-CoA (R01859, EC 6.4.1.3). Catalysed by acetyl-CoA/propionyl-CoA/long-chain acyl-CoA carboxylase, biotin carboxylase, biotin carboxyl carrier protein: HMPREF0675_4772; propionyl-CoA/long-chain acyl-CoA carboxylase carboxyl transferase subunit: HMPREF0675_4759.
Step 2: (S)-Methylmalonyl-CoA <=> (R)-Methylmalonyl-CoA. (R)-Methylmalonyl-CoA <=> (S)-Methylmalonyl-CoA (R02765, EC 5.1.99.1). Catalysed by methylmalonyl-CoA/ethylmalonyl-CoA epimerase: mce (HMPREF0675_4166).
Step 3: (R)-Methylmalonyl-CoA <=> Succinyl-CoA (R00833, EC 5.4.99.2). Catalysed by methylmalonyl-CoA mutase: mutA (HMPREF0675_3660), HMPREF0675_3661.

Further reactions
- L-Leucine <=> 4-Methyl-2-oxopentanoate. L-Leucine + 2-Oxoglutarate <=> 4-Methyl-2-oxopentanoate + L-Glutamate (R01090, EC 2.6.1.42). Catalysed by branched-chain amino acid aminotransferase: ilvE (HMPREF0675_4416).
- 4-Methyl-2-oxopentanoate + Thiamin diphosphate => 3-Methyl-1-hydroxybutyl-ThPP. 4-Methyl-2-oxopentanoate + Thiamin diphosphate <=> 3-Methyl-1-hydroxybutyl-ThPP + CO2 (R07601, EC 1.2.4.4). Catalysed by 2-oxoisovalerate dehydrogenase E1 component subunit alpha: pdhA (HMPREF0675_5145); 2-oxoisovalerate dehydrogenase E1 component subunit beta: HMPREF0675_5144.
- 3-Methyl-1-hydroxybutyl-ThPP + Enzyme N6-(lipoyl)lysine <=> [Dihydrolipoyllysine-residue (2-methylpropanoyl)transferase] S-(3-methylbutanoyl)dihydrolipoyllysine + Thiamin diphosphate (R07602, EC 1.2.4.4). Catalysed by 2-oxoisovalerate dehydrogenase E1 component subunit alpha: pdhA; 2-oxoisovalerate dehydrogenase E1 component subunit beta: HMPREF0675_5144.
- [Dihydrolipoyllysine-residue (2-methylpropanoyl)transferase] S-(3-methylbutanoyl)dihydrolipoyllysine => 3-Methylbutanoyl-CoA + Enzyme N6-(dihydrolipoyl)lysine. 3-Methylbutanoyl-CoA + Enzyme N6-(dihydrolipoyl)lysine <=> CoA + [Dihydrolipoyllysine-residue (2-methylpropanoyl)transferase] S-(3-methylbutanoyl)dihydrolipoyllysine (R04097, EC 2.3.1.168). Catalysed by 2-oxoisovalerate dehydrogenase E2 component (dihydrolipoyl transacylase): HMPREF0675_5143.
- Enzyme N6-(dihydrolipoyl)lysine => Enzyme N6-(lipoyl)lysine. Enzyme N6-(dihydrolipoyl)lysine + NAD+ <=> Enzyme N6-(lipoyl)lysine + NADH + H+ (R07618, EC 1.8.1.4). Catalysed by dihydrolipoyl dehydrogenase: lpdA (HMPREF0675_4290).
- 3-Methyl-2-oxobutanoic acid + Thiamin diphosphate => 2-Methyl-1-hydroxypropyl-ThPP. 3-Methyl-2-oxobutanoic acid + Thiamin diphosphate <=> 2-Methyl-1-hydroxypropyl-ThPP + CO2 (R07599, EC 1.2.4.4). Catalysed by 2-oxoisovalerate dehydrogenase E1 component subunit alpha: pdhA; 2-oxoisovalerate dehydrogenase E1 component subunit beta: HMPREF0675_5144.
- 2-Methyl-1-hydroxypropyl-ThPP + Enzyme N6-(lipoyl)lysine <=> [Dihydrolipoyllysine-residue (2-methylpropanoyl)transferase] S-(2-methylpropanoyl)dihydrolipoyllysine + Thiamin diphosphate (R07600, EC 1.2.4.4). Catalysed by 2-oxoisovalerate dehydrogenase E1 component subunit alpha: pdhA; 2-oxoisovalerate dehydrogenase E1 component subunit beta: HMPREF0675_5144.
- (S)-3-Methyl-2-oxopentanoic acid + Thiamin diphosphate => 2-Methyl-1-hydroxybutyl-ThPP. (S)-3-Methyl-2-oxopentanoic acid + Thiamin diphosphate <=> 2-Methyl-1-hydroxybutyl-ThPP + CO2 (R07603, EC 1.2.4.4). Catalysed by 2-oxoisovalerate dehydrogenase E1 component subunit alpha: pdhA; 2-oxoisovalerate dehydrogenase E1 component subunit beta: HMPREF0675_5144.
- Enzyme N6-(lipoyl)lysine + 2-Methyl-1-hydroxybutyl-ThPP => [Dihydrolipoyllysine-residue (2-methylpropanoyl)transferase] S-(2-methylbutanoyl)dihydrolipoyllysine + Thiamin diphosphate. 2-Methyl-1-hydroxybutyl-ThPP + Enzyme N6-(lipoyl)lysine <=> [Dihydrolipoyllysine-residue (2-methylpropanoyl)transferase] S-(2-methylbutanoyl)dihydrolipoyllysine + Thiamin diphosphate (R07604, EC 1.2.4.4). Catalysed by 2-oxoisovalerate dehydrogenase E1 component subunit alpha: pdhA; 2-oxoisovalerate dehydrogenase E1 component subunit beta: HMPREF0675_5144.
- [Dihydrolipoyllysine-residue (2-methylpropanoyl)transferase] S-(2-methylbutanoyl)dihydrolipoyllysine => (S)-2-Methylbutanoyl-CoA + Enzyme N6-(dihydrolipoyl)lysine. (S)-2-Methylbutanoyl-CoA + Enzyme N6-(dihydrolipoyl)lysine <=> CoA + [Dihydrolipoyllysine-residue (2-methylpropanoyl)transferase] S-(2-methylbutanoyl)dihydrolipoyllysine (R03174, EC 2.3.1.168). Catalysed by 2-oxoisovalerate dehydrogenase E2 component (dihydrolipoyl transacylase): HMPREF0675_5143.
- [Dihydrolipoyllysine-residue (2-methylpropanoyl)transferase] S-(2-methylpropanoyl)dihydrolipoyllysine => 2-Methylpropanoyl-CoA + Enzyme N6-(dihydrolipoyl)lysine. 2-Methylpropanoyl-CoA + Enzyme N6-(dihydrolipoyl)lysine <=> CoA + [Dihydrolipoyllysine-residue (2-methylpropanoyl)transferase] S-(2-methylpropanoyl)dihydrolipoyllysine (R02662, EC 2.3.1.168). Catalysed by 2-oxoisovalerate dehydrogenase E2 component (dihydrolipoyl transacylase): HMPREF0675_5143.
- L-Valine <=> 3-Methyl-2-oxobutanoic acid. L-Valine + 2-Oxoglutarate <=> 3-Methyl-2-oxobutanoic acid + L-Glutamate (R01214, EC 2.6.1.42). Catalysed by branched-chain amino acid aminotransferase: ilvE.
- 2-Methyl-3-oxopropanoate => Propanoyl-CoA. 2-Methyl-3-oxopropanoate + CoA + NAD+ <=> Propanoyl-CoA + CO2 + NADH + H+ (R00922, EC 1.2.1.27). Catalysed by malonate-semialdehyde dehydrogenase (acetylating) / methylmalonate-semialdehyde dehydrogenase: mmsA (HMPREF0675_3499).
- L-Isoleucine <=> (S)-3-Methyl-2-oxopentanoic acid. L-Isoleucine + 2-Oxoglutarate <=> (S)-3-Methyl-2-oxopentanoic acid + L-Glutamate (R02199, EC 2.6.1.42). Catalysed by branched-chain amino acid aminotransferase: ilvE.
